# Benzoate degradation - Chryseobacterium sp.
KEGG pathway chra00362
Organism: Chryseobacterium sp. (Prokaryotes > Bacteria > Bacteroidota > Chryseobacterium)
The steps and any description are KEGG's general ones. This genome's genes are matched to them by orthology.
Class: Metabolism > Xenobiotics biodegradation and metabolism

Reactions
* 3-Oxoadipyl-CoA => Succinyl-CoA + Acetyl-CoA. Succinyl-CoA + Acetyl-CoA <=> CoA + 3-Oxoadipyl-CoA (R00829, EC 2.3.1.16, 2.3.1.174). Catalysed by acetyl-CoA acyltransferase: F7R58_06360; 3-oxoadipyl-CoA thiolase: F7R58_03950.
* 3-Hydroxypimeloyl-CoA => 3-Oxopimeloyl-CoA. 3-Hydroxypimeloyl-CoA + NAD+ <=> 3-Oxopimeloyl-CoA + NADH + H+ (R05305, EC 1.1.1.35). Catalysed by 3-hydroxyacyl-CoA dehydrogenase: F7R58_06350.
* 3-Oxopimeloyl-CoA => Glutaryl-CoA. 3-Oxopimeloyl-CoA + CoA <=> Glutaryl-CoA + Acetyl-CoA (R05586, EC 2.3.1.16). Catalysed by acetyl-CoA acyltransferase: F7R58_06360.
* Glutaryl-CoA => Crotonoyl-CoA. Glutaryl-CoA + Electron-transferring flavoprotein <=> Crotonoyl-CoA + Reduced electron-transferring flavoprotein + CO2 (R02488, EC 1.3.8.6). Catalysed by glutaryl-CoA dehydrogenase: F7R58_03750.
* (S)-3-Hydroxybutanoyl-CoA => Acetoacetyl-CoA. (S)-3-Hydroxybutanoyl-CoA + NADP+ <=> Acetoacetyl-CoA + NADPH + H+ (R01976, EC 1.1.1.157). Catalysed by 3-hydroxybutyryl-CoA dehydrogenase: F7R58_02090, F7R58_05410.
* Acetoacetyl-CoA => Acetyl-CoA. 2 Acetyl-CoA <=> CoA + Acetoacetyl-CoA (R00238, EC 2.3.1.16, 2.3.1.9). Catalysed by acetyl-CoA C-acetyltransferase: F7R58_04640; acetyl-CoA acyltransferase: F7R58_06360.

Compounds on the reference map, across all species
Pyruvate; Acetyl-CoA; Oxaloacetate; Acetaldehyde; Catechol; Succinyl-CoA; Phenol; 4-Hydroxybenzoate; Benzoate; 2,3-Dihydroxybenzoate; 3,4-Dihydroxybenzoate; Acetoacetyl-CoA; Benzoyl-CoA; Glutaryl-CoA; Hydroquinone; 3-Hydroxybenzoate; 2-Hydroxy-2,4-pentadienoate; 2,5-Dihydroxybenzoate; 2-Hydroxymuconate semialdehyde; 3-Oxoadipate; Crotonoyl-CoA; Pimeloyl-CoA; (S)-3-Hydroxybutanoyl-CoA; 3-Carboxy-cis,cis-muconate; 2-Carboxy-2,5-dihydro-5-oxofuran-2-acetate; Benzene; Resorcinol; 2-Maleylacetate; 3-Oxoadipyl-CoA; Glutaconyl-1-CoA; cis,cis-Muconate; 2-Hydroxymuconate; 4-Methoxybenzoate; Benzene-1,2,4-triol; 4-Hydroxybenzoyl-CoA; gamma-Oxalocrotonate; 2-Oxo-2,3-dihydrofuran-5-acetate; 4-Hydroxy-2-oxopentanoate; 2-Pyrone-4,6-dicarboxylate; 3-Hydroxy-cis,cis-muconate; 4-Oxocyclohexanecarboxylate; cis-1,2-Dihydrobenzene-1,2-diol; 4-Carboxy-4-hydroxy-2-oxoadipate; (1E,3E)-4-Hydroxybuta-1,3-diene-1,2,4-tricarboxylate; trans-4-Hydroxycyclohexanecarboxylate; (1E)-4-Oxobut-1-ene-1,2,4-tricarboxylate; 3-Carboxy-2-hydroxymuconate semialdehyde; 4-Carboxy-2-hydroxymuconate semialdehyde; 3-Carboxy-2,5-dihydro-5-oxofuran-2-acetate; 2-Hydroxy-2-hydropyrone-4,6-dicarboxylate; Parapyruvate; 4-Methylene-2-oxoglutarate; (1R,6S)-1,6-Dihydroxycyclohexa-2,4-diene-1-carboxylate; Cyclohexa-1,5-diene-1-carbonyl-CoA; 2-Aminobenzenesulfonate; 3-Sulfocatechol; 3-Hydroxypimeloyl-CoA; 3-Oxopimeloyl-CoA; 6-Carboxyhex-2-enoyl-CoA; 6-Hydroxycyclohex-1-ene-1-carbonyl-CoA; Cyclohexa-2,5-diene-1-carbonyl-CoA; Cyclohexa-1,4-diene-1-carbonyl-CoA; Cyclohex-1-ene-1-carbonyl-CoA; 2-Hydroxycyclohexane-1-carbonyl-CoA; 2-Oxocyclohexane-1-carbonyl-CoA; 6-Oxocyclohex-1-ene-1-carbonyl-CoA; Cyclohexane-1-carboxylate; Cyclohexane-1-carbonyl-CoA; 5-Carboxy-2-pentenoyl-CoA; (S)-5-Oxo-2,5-dihydrofuran-2-acetate; 3,4-Didehydroadipyl-CoA; 3,4-Didehydroadipyl-CoA semialdehyde; 2,3-Epoxy-2,3-dihydrobenzoyl-CoA; 2,6-Dihydroxybenzoate; cis-4-Hydroxycyclohexane-1-carboxylate; 4-Oxocyclohex-2-ene-1-carboxylate; 4-Oxocyclohex-2,5-dienecarboxylate

Related pathways
* Glycolysis / Gluconeogenesis; Citrate cycle (TCA cycle); Tyrosine metabolism; Phenylalanine metabolism; Folate biosynthesis
